Bacillus_subtilis_subsp__subtilis_str__168_SEED_model (cdanielmachado/carveme_paper): Polycyclic aromatic hydrocarbon degradation
Organism: Bacillus subtilis
3 reactions and 2 genes.
The model file names no subsystems; reactions are grouped by the subsystem or pathway that their identifiers have in BiGG, VMH, KEGG or MetaCyc, so a group may be only a fragment of its pathway.

reaction | equation | compartment | EC | gene rule | PMID
rxn03921 | H2O + NAD + 1-Hydroxy-2-naphthaldehyde <=> NADH + 2 H+ + 1-Hydroxy-2-naphthoate | cytosol_0 | 1.2.1.- | asd | -
1 hydroxy 2 naphthoate NADH oxygen oxidoreductase 2 hydroxylating decarboxylating | NADH + O2 + 2 H+ + 1-Hydroxy-2-naphthoate => H2O + NAD + CO2 + 1,2-Naphthalenediol | cytosol_0 | 1.14.13.1, 1.14.13.135 | flvM | -
2 formylbenzoate NAD plus oxidoreductase | H2O + NAD + o-Formylbenzoic acid <=> NADH + 2 H+ + Phthalate | cytosol_0 | 1.2.1.78 | asd | -